One subsystem of BiGGr 562_63863, a genome-scale metabolic model of Escherichia coli (genome 562.63863): 19 reactions and 24 genes.
The model file names no subsystems; reactions are grouped by the subsystem or pathway that their identifiers have in BiGG, VMH, KEGG or MetaCyc, so a group may be only a fragment of its pathway.

1. succinyl-diaminopimelate desuccinylase, EC 3.5.1.18
   water + N-(3-carboxylatopropionyl)-LL-2,6-diaminopimelate(2-) → (2S,6S)-2,6-diaminopimelic acid dizwitterion + succinate(2-)  (cytosol)
   Genes: AMNPINJH_01354

2. diaminopimelate epimerase, EC 5.1.1.7
   (2S,6S)-2,6-diaminopimelic acid dizwitterion ⇌ meso-2,6-diaminopimelic acid dizwitterion  (cytosol)
   Genes: AMNPINJH_04564

3. diaminopimelate decarboxylase, EC 4.1.1.20
   meso-2,6-diaminopimelic acid dizwitterion + hydron → carbon dioxide + L-lysinium(1+)  (cytosol)
   Genes: AMNPINJH_01017

4. lysine 2,3-aminomutase, EC 5.4.3.2
   L-lysinium(1+) ⇌ (3S)-3,6-diammoniohexanoate  (cytosol)
   Genes: AMNPINJH_04205

5. lysine decarboxylase, EC 4.1.1.18
   hydron + L-lysinium(1+) → cadaverine(2+) + carbon dioxide  (cytosol)
   Genes: AMNPINJH_03764 or AMNPINJH_04221

6. homoserine kinase, EC 2.7.1.39
   ATP(4-) + L-homoserine → ADP(3-) + hydron + O-phosphonato-L-homoserine(2-)  (cytosol)
   Genes: AMNPINJH_03955

7. aspartate kinase, EC 2.7.2.4
   L-aspartate(1-) + ATP(4-) ⇌ 4-phosphonato-L-aspartic acid(2-) + ADP(3-)  (cytosol)
   Genes: AMNPINJH_03956 or AMNPINJH_04432 or AMNPINJH_04343

8. aspartate-semialdehyde dehydrogenase, EC 1.2.1.11
   L-aspartic acid 4-semialdehyde + NADP(3-) + hydrogenphosphate ⇌ 4-phosphonato-L-aspartic acid(2-) + hydron + NADPH(4-)  (cytosol)
   Genes: AMNPINJH_00360

9. dihydrodipicolinate reductase (NADPH), EC 1.3.1.26
   (S)-2,3-dihydrodipicolinate(2-) + hydron + NADPH(4-) → NADP(3-) + (S)-2,3,4,5-tetrahydrodipicolinate(2-)  (cytosol)
   Genes: AMNPINJH_03924

10. homoserine dehydrogenase (NADPH), EC 1.1.1.3
   L-homoserine + NADP(3-) ⇌ L-aspartic acid 4-semialdehyde + hydron + NADPH(4-)  (cytosol)
   Genes: AMNPINJH_04432 or AMNPINJH_03956

11. dihydrodipicolinate synthase
   L-aspartic acid 4-semialdehyde + pyruvate → (S)-2,3-dihydrodipicolinate(2-) + 2 water + hydron  (cytosol)
   Genes: AMNPINJH_01345

12. L-allo-threonine dehydrogenase, EC 1.1.1.381
   L-allothreonine zwitterion + NADP(3-) ⇌ L-2-amino-3-oxobutanoic acid + hydron + NADPH(4-)  (cytosol)
   Genes: AMNPINJH_02357

13. L-2-amino-3-oxobutanoate decarboxylation (spontaneous), EC 1.1.1.381
   L-2-amino-3-oxobutanoic acid + hydron → ammonioacetone + carbon dioxide  (cytosol)
   Genes: none (spontaneous)

14. aminopropanol dehydrogenase reversible, EC 1.1.1.75, 2.3.1.37
   ammonioacetone + hydron + NADH(2-) ⇌ (2R)-2-hydroxypropylammonium + NAD(1-)  (cytosol)
   Genes: AMNPINJH_04427

15. tetrahydrodipicolinate succinylase, EC 2.3.1.117
   water + succinyl-CoA(5-) + (S)-2,3,4,5-tetrahydrodipicolinate(2-) → coenzyme A(4-) + L-2-succinylamino-6-oxoheptanedioate(3-)  (cytosol)
   Genes: AMNPINJH_03787

16. succinyldiaminopimelate transaminase, EC 2.6.1.17
   2-oxoglutarate(2-) + N-(3-carboxylatopropionyl)-LL-2,6-diaminopimelate(2-) ⇌ L-glutamate(1-) + L-2-succinylamino-6-oxoheptanedioate(3-)  (cytosol)
   Genes: AMNPINJH_00436 or AMNPINJH_02559 or AMNPINJH_02127 or AMNPINJH_02990

17. phospho-L-threonine phosphatase (periplasmic), EC 3.1.3
   water + O-phosphonato-L-threonine(2-) → hydrogenphosphate + L-threonine zwitterion  (periplasm)
   Genes: AMNPINJH_04306 or AMNPINJH_03598

18. L-allo-Threonine Aldolase
   L-allothreonine zwitterion → acetaldehyde + glycine  (cytosol)
   Genes: AMNPINJH_01269 or AMNPINJH_03029

19. Threonine aldolase, EC 4.1.2.48, 4.1.2.5
   L-threonine zwitterion → acetaldehyde + glycine  (cytosol)
   Genes: AMNPINJH_01269 or AMNPINJH_03029

Genes: AMNPINJH_04205, AMNPINJH_01354, AMNPINJH_04564, AMNPINJH_03924, AMNPINJH_03955, AMNPINJH_00436, AMNPINJH_02559, AMNPINJH_02127, AMNPINJH_02990, AMNPINJH_01345, AMNPINJH_03956, AMNPINJH_04432, AMNPINJH_04343, AMNPINJH_00360, AMNPINJH_01017, AMNPINJH_04306, AMNPINJH_03598, AMNPINJH_03764, AMNPINJH_04221, AMNPINJH_03787, AMNPINJH_01269, AMNPINJH_03029, AMNPINJH_02357, AMNPINJH_04427

Subsystem: Threonine and Lysine Metabolism